Pathway: Two-component system - Bifidobacterium animalis subsp. lactis CNCM I-2494
KEGG pathway bnm02020
Organism: Bifidobacterium animalis subsp. lactis CNCM I-2494 (Prokaryotes > Bacteria > Actinomycetota > Bifidobacterium)
Genes are placed on KEGG's reference pathway by orthology. The organism may not use every step.
Only part of this genome's gene assignments is listed here.
Class: Environmental Information Processing > Signal transduction

## Interactions and regulation (reference wiring, genes placed by orthology)
  Key: -> activation, -| inhibition, => induced expression, =| repressed expression, --- binding, -+- dissociation, ..> indirect effect, -/- lost interaction, ... state change.
  Orthophosphate is linked to BALAC2494_00666 [senX3]/BALAC2494_00789 [senX3] (relation type not given)

## Genes
  BALAC2494_00930: [Protein-PII] uridylyltransferase [K00990; EC 2.7.7.59]
  BALAC2494_00025: Glutamate--ammonia ligase [K01915; EC 6.3.1.2]
  BALAC2494_01665: Glutamate--ammonia ligase [K01915; EC 6.3.1.2]
  BALAC2494_01857: Secretory protein kinase [K02283; EC 7.4.2.8]
  BALAC2494_00666: Histidine kinase [K07768; EC 2.7.13.3]
  BALAC2494_00789: Histidine kinase [K07768; EC 2.7.13.3]
  BALAC2494_00660: Protein-tyrosine-phosphatase [K25307; EC 3.1.3.48]
  BALAC2494_01329: Protein-tyrosine-phosphatase [K25307; EC 3.1.3.48]
